One subsystem of AGORA2 Enterococcus faecium E2134, a genome-scale metabolic model of Enterococcus faecium E2134, version 2.01: 9 reactions and 14 genes.

reaction | equation | compartment | EC | gene rule | PMID
1,4-beta-D-Glucan glucohydrolase | cellobiose + Water -> 2 D-glucose | cytosol | 3.2.1.21 | OKE_RS07035 or OKE_RS17660 or OKE_RS14195 or OKE_RS09100 or OKE_RS15490 | -
beta-glucosidase (methyl-alpha-D-glucoside) | Water + alpha-Methyl-D-glucoside <-> D-glucose + methanol | cytosol | 3.2.1.21 | OKE_RS09100 or OKE_RS15490 or OKE_RS17660 or OKE_RS07035 or OKE_RS14195 | -
beta-glucosidase | Water + beta-Methylglucoside <-> D-glucose + methanol | cytosol | 3.2.1.21 | OKE_RS17660 or OKE_RS07035 or OKE_RS14195 or OKE_RS09100 or OKE_RS15490 | -
Maltose phosphorylase | Maltose + hydrogenphosphate <-> beta D-Glucose 1-phosphate + D-glucose | cytosol | 2.4.1.8 | (OKE_RS19835 or OKE_RS18115 or OKE_RS15190 or OKE_RS17045) and (OKE_RS19835 or OKE_RS17045 or OKE_RS18115 or OKE_RS15190) | -
alpha,alpha-Trehalose:orthophosphate beta-D-glucosyltransferase | hydrogenphosphate + Trehalose <-> beta D-Glucose 1-phosphate + D-glucose | cytosol | 2.4.1.64 | (OKE_RS15190 or OKE_RS18115 or OKE_RS17045 or OKE_RS19835) and (OKE_RS18115 or OKE_RS15190 or OKE_RS17045 or OKE_RS19835) | -
Alpha-Glucosidase | Water + Maltose -> 2 D-glucose | cytosol | 3.2.1.20 | OKE_RS10750 | -
maltose-6-phosphate hydrolase | Water + Maltose 6-phosphate -> D-Glucose 6-phosphate + D-glucose | cytosol | 3.2.1.122 | OKE_RS12335 or OKE_RS08985 | -
maltose O-acetyltransferase | Acetyl-CoA + Maltose <-> Acetyl-maltose + Coenzyme A | cytosol | 2.3.1.79 | OKE_RS16005 | -
trehalose-6-phosphate hydrolase | Water + alpha,alpha-Trehalose 6-phosphate -> D-Glucose 6-phosphate + D-glucose | cytosol | 3.2.1.93 | OKE_RS14995 | -

Subsystem: Starch and sucrose metabolism